# Bacterial secretion system - Methylocystis sp. SB2
KEGG pathway mesz03070
Organism: Methylocystis sp. SB2 (Prokaryotes > Bacteria > Alphaproteobacteria > Methylocystis)
Derived from the reference map by orthology, which does not show that the pathway is active here.
Only part of this genome's gene assignments is listed here.
Class: Environmental Information Processing > Membrane transport

Genes
  secA (LNB28_15175): preprotein translocase subunit SecA [K03070; EC 7.4.2.8]
  secB (LNB28_10020): preprotein translocase subunit SecB [K03071]
  secE (LNB28_09300): preprotein translocase subunit SecE [K03073]
  secF (LNB28_00040): preprotein translocase subunit SecF [K03074]
  secY (LNB28_12095): preprotein translocase subunit SecY [K03076]
  ftsY (LNB28_05995): fused signal recognition particle receptor [K03110]
  tatC (LNB28_00380): sec-independent protein translocase protein TatC [K03118]
  yajC (LNB28_00050): preprotein translocase subunit YajC [K03210]
  yidC (LNB28_05870): YidC/Oxa1 family membrane protein insertase [K03217]
  secD (LNB28_00045): SecD/SecF fusion protein [K12257]
  LNB28_01530: TolC family outer membrane protein [K12340]
  LNB28_09845: TolC family outer membrane protein [K12340]
